One subsystem of SRR9220487.asm1 (Gibbons-Lab/2021_microbiome_course_data), a genome-scale metabolic model of an organism or community that the file does not name: 17 reactions and 23 genes.
The model file names no subsystems; reactions are grouped by the subsystem or pathway that their identifiers have in BiGG, VMH, KEGG or MetaCyc, so a group may be only a fragment of its pathway.

1. Alkaline phosphatase  Dihydroneopterin, EC 3.1.3.1
   2-Amino-4-hydroxy-6-(erythro-1,2,3-trihydroxypropyl)dihydropteridine triphosphate + 3 H2O => Dihydroneopterin + 2 H+ + 3 Phosphate  (cytosol)
   Genes: k141_119_10 or k141_79_40

2. Folate reductase, EC 1.5.1.3
   Folate + Nicotinamide adenine dinucleotide phosphate - reduced + H+ => 7,8-Dihydrofolate + Nicotinamide adenine dinucleotide phosphate  (cytosol)
   Genes: k141_51_88

3. Glycolaldehyde dehydrogenase, EC 1.2.1.21
   Glycolaldehyde + H2O + Nicotinamide adenine dinucleotide => Glycolate + 2 H+ + Nicotinamide adenine dinucleotide - reduced  (cytosol)
   Genes: k141_120_62 or k141_122_42 or k141_123_5 or k141_138_10 or k141_24_65 or k141_2_59 or k141_57_18

4. 2-amino-4-hydroxy-6-hydroxymethyldihydropteridine diphosphokinase
   2 Amino 4 hydroxy 6 hydroxymethyl 7 8 dihydropteridine + ATP => 2 Amino 4 hydroxy 6 hydroxymethyl 7 8 dihydropteridine diphosphate + AMP + H+  (cytosol)
   Genes: k141_114_3 or k141_33_204

5. Dihydropteroate synthase, EC 2.5.1.15
   2 Amino 4 hydroxy 6 hydroxymethyl 7 8 dihydropteridine diphosphate + 4-Aminobenzoate => Dihydropteroate + Diphosphate  (cytosol)
   Genes: k141_33_204

6. Aminomethyltransferase, EC 2.1.2.10
   5-Formyltetrahydrofolate + H+ => H2O + 5,10-Methenyltetrahydrofolate  (cytosol)
   Genes: k141_64_68 or k141_64_74

7. Methenyltetrahydrofolate cyclohydrolase, EC 1.5.1.15, 3.5.4.9
   H2O + 5,10-Methenyltetrahydrofolate <=> 10-Formyltetrahydrofolate + H+  (cytosol)
   Genes: k141_89_41

8. Formyltetrahydrofolate deformylase, EC 3.5.1.10
   10-Formyltetrahydrofolate + H2O => Formate + H+ + 5,6,7,8-Tetrahydrofolate  (cytosol)
   Genes: k141_152_42

9. Formate-tetrahydrofolate ligase, EC 6.3.4.3
   ATP + Formate + 5,6,7,8-Tetrahydrofolate => 10-Formyltetrahydrofolate + ADP + Phosphate  (cytosol)
   Genes: k141_89_41

10. Glycine Cleavage System, EC 1.4.4.2, 1.8.1.4, 2.1.2.10
   Glycine + Nicotinamide adenine dinucleotide + 5,6,7,8-Tetrahydrofolate => CO2 + 5,10-Methylenetetrahydrofolate + Nicotinamide adenine dinucleotide - reduced + Ammonium  (cytosol)
   Genes: k141_64_67 or (k141_51_25 and k141_64_66 and k141_64_67 and k141_64_68)

11. Methylenetetrahydrofolate dehydrogenase (NADP), EC 1.5.1.5
   5,10-Methylenetetrahydrofolate + Nicotinamide adenine dinucleotide phosphate <=> 5,10-Methenyltetrahydrofolate + Nicotinamide adenine dinucleotide phosphate - reduced  (cytosol)
   Genes: k141_89_41

12. Methenyltetrahydrofolate cyclohydrolase, EC 1.5.1.15, 3.5.4.9
   H2O + 5,10-Methenyltetrahydrofolate => 10-Formyltetrahydrofolate + H+  (cytosol)
   Genes: k141_89_41

13. Tetrahydrofolate aminomethyltransferase, EC 2.1.2.10
   H2O + 5,10-Methenyltetrahydrofolate => 5-Formyltetrahydrofolate + H+  (cytosol)
   Genes: k141_110_10

14. 5 formethyltetrahydrofolate cyclo ligase, EC 6.3.3.2
   5-Formyltetrahydrofolate + ATP => ADP + 5,10-Methenyltetrahydrofolate + Phosphate  (cytosol)
   Genes: k141_64_74

15. Methylenetetrahydrofolate dehydrogenase  NAD, EC 1.5.1.15
   5,10-Methylenetetrahydrofolate + Nicotinamide adenine dinucleotide => 5,10-Methenyltetrahydrofolate + Nicotinamide adenine dinucleotide - reduced  (cytosol)
   Genes: k141_107_119 or k141_89_41

16. 5,10-methylenetetrahydrofolate reductase (NADH), EC 1.5.1.20
   2 H+ + 5,10-Methylenetetrahydrofolate + Nicotinamide adenine dinucleotide - reduced => 5-Methyltetrahydrofolate + Nicotinamide adenine dinucleotide  (cytosol)
   Genes: k141_18_11

17. 5 10 methylenetetrahydrofolatereductase  NADPH, EC 1.5.1.20
   2 H+ + 5,10-Methylenetetrahydrofolate + Nicotinamide adenine dinucleotide phosphate - reduced => 5-Methyltetrahydrofolate + Nicotinamide adenine dinucleotide phosphate  (cytosol)
   Genes: k141_107_127 or k141_18_11

Subsystem: Folate Metabolism